One subsystem of EMBL GEMs Megasphaera paucivorans DSM 16981, a genome-scale metabolic model of Megasphaera paucivorans DSM 16981: 85 reactions and 46 genes.
The model file names no subsystems; reactions are grouped by the subsystem or pathway that their identifiers have in BiGG, VMH, KEGG or MetaCyc, so a group may be only a fragment of its pathway.

- Adenine + H+ + H2O => Hypoxanthine + Ammonium in the cytosol. Adenine deaminase (EC 3.5.4.2), encoded by WP_091648322.1 or WP_091649050.1 or WP_091651656.1.
- H2O + Hypoxanthine + Nicotinamide adenine dinucleotide => H+ + Nicotinamide adenine dinucleotide - reduced + Xanthine in the cytosol. Hypoxanthine dehydrogenase (EC 1.17.1.4), encoded by WP_091650372.1.
- Phosphate + Xanthosine <=> Alpha-D-Ribose 1-phosphate + Xanthine in the cytosol. Purine-nucleoside phosphorylase (Xanthosine) (EC 2.4.2.1), no gene assigned.
- Guanosine + Phosphate <=> Guanine + Alpha-D-Ribose 1-phosphate in the cytosol. Purine-nucleoside phosphorylase (Guanosine) (EC 2.4.2.15), no gene assigned.
- Guanine + 5-Phospho-alpha-D-ribose 1-diphosphate => GMP + Diphosphate in the cytosol. Guanine phosphoribosyltransferase (EC 2.4.2.8), encoded by WP_091650004.1 or WP_091650939.1.
- ATP + GMP <=> ADP + GDP in the cytosol. Guanylate kinase (GMP:ATP) (EC 2.7.4.8), encoded by WP_091649852.1.
- GMP + H2O => Guanosine + Phosphate in the cytosol. 5'-nucleotidase (GMP) (EC 3.1.3.5), encoded by WP_091651806.1.
- Deoxyguanosine + Phosphate <=> 2-Deoxy-D-ribose 1-phosphate + Guanine in the cytosol. Purine-nucleoside phosphorylase (Deoxyguanosine) (EC 2.4.2.4), no gene assigned.
- Deoxyuridine + Phosphate <=> 2-Deoxy-D-ribose 1-phosphate + Uracil in the cytosol. Deoxyuridine phosphorylase (EC 2.4.2.4), encoded by WP_091649197.1.
- Deoxyinosine + Phosphate <=> 2-Deoxy-D-ribose 1-phosphate + Hypoxanthine in the cytosol. Purine-nucleoside phosphorylase (Deoxyinosine) (EC 2.4.2.4), no gene assigned.
- Phosphate + Thymidine <=> 2-Deoxy-D-ribose 1-phosphate + Thymine in the cytosol. Thymidine phosphorylase (EC 2.4.2.4), encoded by WP_091649197.1.
- Hypoxanthine + 5-Phospho-alpha-D-ribose 1-diphosphate => IMP + Diphosphate in the cytosol. Hypoxanthine phosphoribosyltransferase (Hypoxanthine) (EC 2.4.2.8), encoded by WP_091650004.1.
- H2O + IMP => Inosine + Phosphate in the cytosol. 5'-nucleotidase (IMP) (EC 3.1.3.5), encoded by WP_091651806.1.
- ATP + Inosine => ADP + H+ + IMP in the cytosol. Insosine kinase (EC 2.7.1.73), no gene assigned.
- Phosphate + Uridine <=> Alpha-D-Ribose 1-phosphate + Uracil in the cytosol. Pyrimidine-nucleoside phosphorylase (uracil) (EC 2.4.2.3), encoded by WP_091649197.1.
- 5-Phospho-alpha-D-ribose 1-diphosphate + Uracil => Diphosphate + UMP in the cytosol. Uracil phosphoribosyltransferase (EC 2.4.2.9), encoded by WP_091648484.1 or WP_091651117.1.
- H2O + UMP => Phosphate + Uridine in the cytosol. 5'-nucleotidase (UMP) (EC 3.1.3.5), encoded by WP_091651806.1.
- ATP + Uridine => ADP + H+ + UMP in the cytosol. Uridine kinase  ATPUridine (EC 2.7.1.48), encoded by WP_091649479.1.
- ATP + UMP <=> ADP + UDP in the cytosol. UMP kinase (EC 2.7.4.4), encoded by WP_091647968.1 or WP_091648624.1.
- GTP + Uridine => GDP + H+ + UMP in the cytosol. Uridine kinase (GTP:Uridine) (EC 2.7.1.48), encoded by WP_091649479.1.
- H2O + Nicotinamide adenine dinucleotide + Xanthine => H+ + Nicotinamide adenine dinucleotide - reduced + Urate in the cytosol. Xanthine dehydrogenase (EC 1.17.1.4), encoded by WP_091650372.1.
- 5-Phospho-alpha-D-ribose 1-diphosphate + Xanthine => Diphosphate + Xanthosine 5'-phosphate in the cytosol. Xanthine phosphoribosyltransferase (EC 2.4.2.8), encoded by WP_091652180.1.
- H2O + Xanthosine 5'-phosphate => Phosphate + Xanthosine in the cytosol. 5'-nucleotidase (XMP) (EC 3.1.3.5), encoded by WP_091651806.1.
- AMP + ATP <=> 2 ADP in the cytosol. Adenylate kinase (EC 2.7.4.3), encoded by WP_091650673.1.
- AMP + GTP <=> ADP + GDP in the cytosol. Adentylate kinase (GTP) (EC 2.7.4.4), encoded by WP_091650673.1.
- ATP => CAMP + Diphosphate in the cytosol. Adenylate cyclase (EC 4.6.1.1), encoded by WP_091652561.1.
- CAMP + H2O => AMP + H+ in the cytosol. 3',5'-cyclic-nucleotide phosphodiesterase (EC 3.1.4.53), encoded by WP_091649031.1 or WP_091649650.1.
- Adenine + 5-Phospho-alpha-D-ribose 1-diphosphate => AMP + Diphosphate in the cytosol. Adenine phosphoribosyltransferase (EC 2.4.2.8), encoded by WP_091650939.1.
- ATP + H+ + H2O => ITP + Ammonium in the cytosol. ATP amine hydrolysis (spontaneous) (EC 3.5.4.18), spontaneous (no gene).
- AMP + ITP <=> ADP + IDP in the cytosol. Adentylate kinase (ITP), encoded by WP_091650673.1.
- H2O + ITP => H+ + IDP + Phosphate in the cytosol. Nucleoside-triphosphatase (ITP) (EC 3.6.1.5), encoded by WP_091649818.1.
- H2O + ITP => H+ + IMP + Diphosphate in the cytosol. Nucleoside triphosphate pyrophosphorylase (itp) (EC 3.6.1.8), encoded by WP_091648936.1 or WP_091649064.1.
- Cytosine + H+ + H2O => Ammonium + Uracil in the cytosol. Cytosine deaminase (EC 3.5.4.1), encoded by WP_091647796.1.
- ATP + CMP <=> ADP + CDP in the cytosol. Cytidylate kinase (CMP) (EC 2.7.4.25), encoded by WP_091648624.1.
- CDP + H+ + Phosphoenolpyruvate => CTP + Pyruvate in the cytosol. Pyruvate kinase(4) (EC 2.7.1.40), encoded by WP_091653175.1.
- CTP + H2O => CDP + H+ + Phosphate in the cytosol. Nucleoside-triphosphatase (CTP) (EC 3.6.1.5), encoded by WP_091649818.1.
- CDP + Reduced thioredoxin => DCDP + H2O + Oxidized thioredoxin in the cytosol. Ribonucleoside-diphosphate reductase (CDP) (EC 1.17.4.1), encoded by WP_091647214.1 or WP_091648532.1 or WP_091651251.1.
- ATP + DCMP <=> ADP + DCDP in the cytosol. Cytidylate kinase (dCMP) (EC 2.7.4.25), encoded by WP_091648624.1.
- CTP + H2O => CMP + H+ + Diphosphate in the cytosol. Nucleoside triphosphate pyrophosphorylase (ctp) (EC 3.6.1.8), encoded by WP_091647871.1 or WP_091649064.1.
- CTP + Reduced thioredoxin => DCTP + H2O + Oxidized thioredoxin in the cytosol. Ribonucleoside triphosphate reductase  CTP (EC 1.17.4.2), encoded by WP_091647214.1 or WP_091647491.1.
- DCTP + H+ + H2O => DUTP + Ammonium in the cytosol. DCTP deaminase (EC 3.5.4.13), encoded by WP_091647775.1.
- DUTP + H2O => DUMP + H+ + Diphosphate in the cytosol. DUTP diphosphatase (EC 3.6.1.23), encoded by WP_091649206.1.
- DUMP + H2O => Deoxyuridine + Phosphate in the cytosol. 5'-nucleotidase (dUMP) (EC 3.1.3.89), encoded by WP_091648454.1 or WP_091651806.1.
- DUMP + 5,10-Methylenetetrahydrofolate => 7,8-Dihydrofolate + DTMP in the cytosol. Thymidylate synthase (EC 2.1.1.45), encoded by WP_091647221.1 or WP_091652378.1.
- ATP + DTMP <=> ADP + DTDP in the cytosol. DTMP kinase (EC 2.7.4.9), encoded by WP_091650815.1.
- ATP + DTDP <=> ADP + DTTP in the cytosol. Nucleoside-diphosphate kinase (ATP:dTDP) (EC 2.7.4.6), no gene assigned.
- DTTP + H2O => DTMP + H+ + Diphosphate in the cytosol. Nucleoside triphosphate pyrophosphorylase (dttp) (EC 3.6.1.19), encoded by WP_091649064.1.
- DTMP + H2O => Phosphate + Thymidine in the cytosol. 5'-nucleotidase (dTMP) (EC 3.1.3.89), encoded by WP_091648454.1 or WP_091651806.1.
- ATP + DUMP <=> ADP + DUDP in the cytosol. Uridylate kinase (dUMP) (EC 2.7.4.9), encoded by WP_091647968.1 or WP_091648624.1.
- DCTP + H2O => DCMP + H+ + Diphosphate in the cytosol. Nucleoside triphosphate pyrophosphorylase (dctp) (EC 3.6.1.65), encoded by WP_091647871.1 or WP_091649064.1.
- DCMP + H2O => Deoxycytidine + Phosphate in the cytosol. 5'-nucleotidase (dCMP) (EC 3.1.3.89), encoded by WP_091648454.1 or WP_091651806.1.
- Deoxycytidine + H+ + H2O => Deoxyuridine + Ammonium in the cytosol. Deoxycytidine deaminase (EC 3.5.4.5), encoded by WP_091648063.1.
- 2 GTP => 2 Diphosphate + Cyclic diguanosine monophosphate in the cytosol. Diguanylate cyclase, encoded by WP_091648300.1 or WP_091648821.1 or WP_091648977.1 or WP_091648986.1 or WP_091650181.1 or WP_091650593.1 or WP_091650760.1 or WP_091650802.1.
- GTP + H+ + H2O => Ammonium + XTP in the cytosol. GTP amine hydrolysis (spontaneous), spontaneous (no gene).
- H2O + XTP => H+ + Diphosphate + Xanthosine 5'-phosphate in the cytosol. Nucleoside triphosphate pyrophosphorylase (xtp) (EC 3.6.1.66), encoded by WP_091648936.1.
- GTP => 3',5'-Cyclic GMP + Diphosphate in the cytosol. Guanylate cyclase (EC 4.6.1.2), encoded by WP_091652561.1.
- 3',5'-Cyclic GMP + H2O => GMP + H+ in the cytosol. 3',5'-cyclic-nucleotide phosphodiesterase (EC 3.1.4.35), encoded by WP_091649031.1.
- H2O + 5-Phosphoguanylyl(3->5)guanosine => 2 GMP + H+ in the cytosol. Linear diguanylate phosphodiesterase, no gene assigned.
- ATP + H+ + Nicotinate D-ribonucleotide <=> Deamino-NAD+ + Diphosphate in the cytosol. Nicotinate-nucleotide adenylyltransferase (EC 2.7.7.18), encoded by WP_091651547.1.
- CMP + H2O => Cytidine + Phosphate in the cytosol. 5'-nucleotidase (CMP) (EC 3.1.3.91), encoded by WP_091651806.1.
- Cytidine + H+ + H2O => Ammonium + Uridine in the cytosol. Cytidine deaminase (EC 3.5.4.5), encoded by WP_091648063.1.
- Cytidine + GTP => CMP + GDP + H+ in the cytosol. Cytidine kinase (GTP) (EC 2.7.1.48), encoded by WP_091649479.1.
- AMP + H2O => Adenosine + Phosphate in the cytosol. 5'-nucleotidase (AMP) (EC 3.1.3.5), encoded by WP_091651806.1.
- Adenosine + ATP => ADP + AMP + H+ in the cytosol. Adenosine kinase (EC 2.7.1.74), encoded by WP_091650673.1.
- GTP + H2O => GDP + H+ + Phosphate in the cytosol. Nucleoside-triphosphatase (GTP) (EC 3.6.5.6), encoded by WP_091649818.1.
- GTP + H2O => GMP + H+ + Diphosphate in the cytosol. Nucleoside triphosphate pyrophosphorylase (gtp) (EC 3.6.1.8), encoded by WP_091649064.1.
- ATP + H2O => AMP + H+ + Diphosphate in the cytosol. Nucleoside triphosphate pyrophosphorylase (atp) (EC 3.6.1.8), encoded by WP_091649064.1.
- H+ + Phosphoenolpyruvate + UDP => Pyruvate + UTP in the cytosol. Pyruvate kinase(2) (EC 2.7.1.40), encoded by WP_091653175.1.
- H2O + UTP => H+ + Diphosphate + UMP in the cytosol. Nucleoside triphosphate pyrophosphorylase (utp) (EC 3.6.1.8), encoded by WP_091649064.1.
- Reduced thioredoxin + UTP => DUTP + H2O + Oxidized thioredoxin in the cytosol. Ribonucleoside triphosphate reductase  UTP (EC 1.17.4.2), encoded by WP_091647214.1 or WP_091647491.1.
- GDP + H+ + Phosphoenolpyruvate => GTP + Pyruvate in the cytosol. Pyruvate kinase(3) (EC 2.7.1.40), encoded by WP_091653175.1.
- ADP + Reduced thioredoxin => DADP + H2O + Oxidized thioredoxin in the cytosol. Ribonucleoside-diphosphate reductase (ADP) (EC 1.17.4.1), encoded by WP_091647214.1 or WP_091648532.1 or WP_091651251.1.
- ATP + DAMP <=> ADP + DADP in the cytosol. Deoxyadenylate kinase (EC 2.7.4.3), encoded by WP_091649420.1 or WP_091650673.1.
- GDP + Reduced thioredoxin => DGDP + H2O + Oxidized thioredoxin in the cytosol. Ribonucleoside-diphosphate reductase (GDP) (EC 1.17.4.1), encoded by WP_091647214.1 or WP_091648532.1 or WP_091651251.1.
- ATP + DGMP <=> ADP + DGDP in the cytosol. Deoxyguanylate kinase (dGMP:ATP) (EC 2.7.4.8), encoded by WP_091649852.1.
- Reduced thioredoxin + UDP => DUDP + H2O + Oxidized thioredoxin in the cytosol. Ribonucleoside-diphosphate reductase (UDP) (EC 1.17.4.1), encoded by WP_091647214.1 or WP_091648532.1 or WP_091651251.1.
- ATP + Reduced thioredoxin => DATP + H2O + Oxidized thioredoxin in the cytosol. Ribonucleoside triphosphate reductase  ATP (EC 1.17.4.2), encoded by WP_091647214.1 or WP_091647491.1.
- DATP + H+ + H2O => DITP + Ammonium in the cytosol. DATP amine hydrolysis (spontaneous), spontaneous (no gene).
- DITP + H2O => DIMP + H+ + Diphosphate in the cytosol. Nucleoside triphosphate pyrophosphorylase (ditp) (EC 3.6.1.66), encoded by WP_091648936.1 or WP_091649064.1.
- DIMP + H2O => Deoxyinosine + Phosphate in the cytosol. 5'-nucleotidase (dIMP), encoded by WP_091648454.1.
- DATP + H2O => DAMP + H+ + Diphosphate in the cytosol. Nucleoside triphosphate pyrophosphorylase (datp) (EC 3.6.1.19), encoded by WP_091649064.1.
- DAMP + H2O => Deoxyadenosine + Phosphate in the cytosol. 5'-nucleotidase (dAMP) (EC 3.1.3.89), encoded by WP_091648454.1 or WP_091651806.1.
- GTP + Reduced thioredoxin => DGTP + H2O + Oxidized thioredoxin in the cytosol. Ribonucleoside triphosphate reductase  GTP (EC 1.17.4.2), encoded by WP_091647214.1 or WP_091647491.1.
- DGTP + H2O => DGMP + H+ + Diphosphate in the cytosol. Nucleoside triphosphate pyrophosphorylase (dgtp) (EC 3.6.1.19), encoded by WP_091649064.1.
- DGMP + H2O => Deoxyguanosine + Phosphate in the cytosol. 5'-nucleotidase (dGMP) (EC 3.1.3.89), encoded by WP_091648454.1 or WP_091651806.1.

Genes: WP_091648322.1, WP_091649050.1, WP_091651656.1, WP_091650673.1, WP_091652561.1, WP_091650939.1, WP_091647796.1, WP_091648063.1, WP_091649479.1, WP_091648624.1, WP_091649420.1, WP_091647775.1, WP_091649852.1, WP_091648300.1, WP_091648821.1, WP_091648977.1, WP_091648986.1, WP_091650181.1, WP_091650593.1, WP_091650760.1, WP_091650802.1, WP_091650815.1, WP_091649197.1, WP_091649206.1, WP_091650004.1, WP_091650372.1, WP_091651547.1, WP_091648454.1, WP_091651806.1, WP_091649818.1, WP_091649064.1, WP_091648936.1, WP_091647871.1, WP_091649031.1, WP_091649650.1, WP_091653175.1, WP_091647214.1, WP_091648532.1, WP_091651251.1, WP_091647491.1, WP_091647221.1, WP_091652378.1, WP_091647968.1, WP_091648484.1, WP_091651117.1, WP_091652180.1

Subsystem: Nucleotide Salvage Pathway